Pathway: Metabolic pathways - Gymnogyps californianus (California condor) (part 11 of 13)
KEGG pathway gcl01100
Organism: Gymnogyps californianus (California condor) (Eukaryotes > Animals > Birds > Accipitriformes)
The steps and any description are KEGG's general ones. This genome's genes are matched to them by orthology.

[Further reactions]
1-Acylglycerol <=> 1-Acyl-sn-glycerol 3-phosphate. ATP + 1-Acylglycerol <=> ADP + 1-Acyl-sn-glycerol 3-phosphate (R02757, EC 2.7.1.94). Catalysed by acylglycerol kinase: AGK (127016284).
1-Acylglycerol <=> 1,2-Diacyl-sn-glycerol. Acyl-CoA + 1-Acylglycerol <=> CoA + 1,2-Diacyl-sn-glycerol (R03755, EC 2.3.1.22). Catalysed by 2-acylglycerol O-acyltransferase 2: MOGAT2 (127023442); 2-acylglycerol O-acyltransferase 1: MOGAT1 (127020121).
1-Acylglycerol <=> 1,2-Diacyl-sn-glycerol. 2,3-Dehydroacyl-CoA + 1-Acylglycerol <=> CoA + 1,2-Diacyl-sn-glycerol (R03756, EC 2.3.1.22). Catalysed by 2-acylglycerol O-acyltransferase 2: MOGAT2; 2-acylglycerol O-acyltransferase 1: MOGAT1.
Lactosylceramide <=> Globotriaosylceramide. H2O + Globotriaosylceramide <=> D-Galactose + Lactosylceramide (R05961, EC 3.2.1.22). Catalysed by alpha-galactosidase: GLA.
Globotriaosylceramide <=> Globoside. H2O + Globoside <=> N-Acetyl-D-galactosamine + Globotriaosylceramide (R05963, EC 3.2.1.52). Catalysed by hexosaminidase: HEXA, HEXB.
Globoside <=> Galactosylgloboside. UDP-D-galactose + Globoside <=> UDP + Galactosylgloboside (R05964, EC 2.4.1.-). Catalysed by beta-1,3-galactosyltransferase 5: B3GALT5.
Galactosylgloboside <=> Monosialylgalactosylgloboside. CMP-N-acetylneuraminate + Galactosylgloboside <=> CMP + Monosialylgalactosylgloboside (R05967, EC 2.4.3.2). Catalysed by beta-galactoside alpha-2,3-sialyltransferase (sialyltransferase 4A): ST3GAL1; beta-galactoside alpha-2,3-sialyltransferase (sialyltransferase 4B): ST3GAL2.
Monosialylgalactosylgloboside <=> V3(NeuAc)2-Gb5Cer. Monosialylgalactosylgloboside + CMP-N-acetylneuraminate <=> V3(NeuAc)2-Gb5Cer + CMP (R13175, EC 2.4.3.8). Catalysed by alpha-N-acetylneuraminate alpha-2,8-sialyltransferase (sialyltransferase 8A): ST8SIA1.
Globoside <=> IV4-alpha-Gal-Gb4Cer. UDP-D-galactose + Globoside <=> UDP + IV4-alpha-Gal-Gb4Cer (R11376, EC 2.4.1.228). Catalysed by lactosylceramide 4-alpha-galactosyltransferase: 127029397, 127029399.
IV4-alpha-Gal-Gb4Cer <=> NORint. UDP-N-acetyl-D-galactosamine + IV4-alpha-Gal-Gb4Cer <=> UDP + NORint (R11379, EC 2.4.1.79). Catalysed by galactosylgalactosylglucosylceramide beta-D-acetylgalactosaminyltransferase: B3GALNT1.
NORint <=> NOR2 antigen. UDP-D-galactose + NORint <=> UDP + NOR2 antigen (R11377, EC 2.4.1.228). Catalysed by lactosylceramide 4-alpha-galactosyltransferase: 127029397, 127029399.
GM1 <=> GD1a. CMP-N-acetylneuraminate + GM1 <=> CMP + GD1a (R05942, EC 2.4.3.2). Catalysed by beta-galactoside alpha-2,3-sialyltransferase (sialyltransferase 4A): ST3GAL1; beta-galactoside alpha-2,3-sialyltransferase (sialyltransferase 4B): ST3GAL2.
GD1a <=> GT1a. CMP-N-acetylneuraminate + GD1a <=> CMP + GT1a (R05943, EC 2.4.3.-). Catalysed by alpha-N-acetyl-neuraminate alpha-2,8-sialyltransferase (sialyltransferase 8E): ST8SIA5.
GM2 <=> GM1. GM1 + H2O <=> GM2 + D-Galactose (R06010, EC 3.2.1.23). Catalysed by beta-galactosidase: GLB1.
GM3 <=> GM2. GM2 + H2O <=> GM3 + N-Acetyl-D-galactosamine (R06004, EC 3.2.1.52). Catalysed by hexosaminidase: HEXA, HEXB.
GD1b <=> GT1b. CMP-N-acetylneuraminate + GD1b <=> CMP + GT1b (R05949, EC 2.4.3.2). Catalysed by beta-galactoside alpha-2,3-sialyltransferase (sialyltransferase 4A): ST3GAL1; beta-galactoside alpha-2,3-sialyltransferase (sialyltransferase 4B): ST3GAL2.
GT1b <=> GQ1b. CMP-N-acetylneuraminate + GT1b <=> CMP + GQ1b (R05950, EC 2.4.99.-). Catalysed by alpha-N-acetyl-neuraminate alpha-2,8-sialyltransferase (sialyltransferase 8E): ST8SIA5.
Choline phosphate <=> Choline. Choline phosphate + H2O <=> Choline + Orthophosphate (R06871, EC 3.1.3.75). Catalysed by phosphoethanolamine/phosphocholine phosphatase: PHOSPHO1 (127026517).
Phosphatidylethanolamine <=> Phosphatidate. Phosphatidylethanolamine + H2O <=> Ethanolamine + Phosphatidate (R02051, EC 3.1.4.4). Catalysed by phospholipase D1/2: PLD1; phospholipase D3/4: PLD4.
Phosphatidylethanolamine <=> Phosphatidylserine. Phosphatidylethanolamine + L-Serine <=> Phosphatidylserine + Ethanolamine (R07376, EC 2.7.8.29). Catalysed by phosphatidylserine synthase 2: PTDSS2 (127016818).
CDP-diacylglycerol <=> Phosphatidylglycerophosphate. CDP-diacylglycerol + sn-Glycerol 3-phosphate <=> CMP + Phosphatidylglycerophosphate (R01801, EC 2.7.8.5). Catalysed by CDP-diacylglycerol---glycerol-3-phosphate 3-phosphatidyltransferase: PGS1 (127023906).
CDP-diacylglycerol + Phosphatidylglycerol <=> Cardiolipin. Phosphatidylglycerol + CDP-diacylglycerol <=> Cardiolipin + CMP (R02030, EC 2.7.8.41). Catalysed by cardiolipin synthase (CMP-forming): CRLS1 (127014445).
D-Glucose 6-phosphate <=> D-Glucose. ATP + D-Glucose <=> ADP + D-Glucose 6-phosphate (R00299, EC 2.7.1.1, 2.7.1.2). Catalysed by hexokinase: 127017490, 127017516, HK2; glucokinase: GCK.
D-Glucose 6-phosphate <=> D-Glucose. D-Glucose 6-phosphate + H2O <=> D-Glucose + Orthophosphate (R00303, EC 3.1.3.9). Catalysed by glucose-6-phosphatase: G6PC2, G6PC3, G6PC1.
D-Glucose 6-phosphate <=> D-Fructose 6-phosphate (R00771, EC 5.3.1.9). Catalysed by glucose-6-phosphate isomerase: GPI.
D-Glucose 6-phosphate <=> 1D-myo-Inositol 3-phosphate (R07324, EC 5.5.1.4). Catalysed by myo-inositol-1-phosphate synthase: ISYNA1 (127025629).
D-Ornithine <=> 5-Amino-2-oxopentanoic acid. D-Ornithine + H2O + Oxygen <=> 5-Amino-2-oxopentanoic acid + Ammonia + Hydrogen peroxide (R02457, EC 1.4.3.3). Catalysed by D-amino-acid oxidase: DAO.
Lactosylceramide <=> Glucosylceramide. Lactosylceramide + H2O <=> Glucosylceramide + D-Galactose (R03355, EC 3.2.1.23). Catalysed by beta-galactosidase: GLB1.
Asialo-GM1 <=> GM1b. CMP-N-acetylneuraminate + Asialo-GM1 <=> CMP + GM1b (R05957, EC 2.4.3.2). Catalysed by beta-galactoside alpha-2,3-sialyltransferase (sialyltransferase 4A): ST3GAL1; beta-galactoside alpha-2,3-sialyltransferase (sialyltransferase 4B): ST3GAL2.
GM1b <=> GD1c. CMP-N-acetylneuraminate + GM1b <=> CMP + GD1c (R05958). Catalysed by alpha-N-acetyl-neuraminate alpha-2,8-sialyltransferase (sialyltransferase 8E): ST8SIA5.
Lactosylceramide <=> Lactosylceramide sulfate. 3'-Phosphoadenylyl sulfate + Lactosylceramide <=> Adenosine 3',5'-bisphosphate + Lactosylceramide sulfate (R12960, EC 2.8.2.11). Catalysed by galactosylceramide sulfotransferase: GAL3ST1.
Lactosylceramide sulfate <=> Gangliotriaosylceramide-II3 sulfate. Gangliotriaosylceramide-II3 sulfate + H2O <=> Lactosylceramide sulfate + N-Acetyl-D-galactosamine (R12963, EC 3.2.1.52). Catalysed by hexosaminidase: HEXA, HEXB.
Lactosylceramide <=> Lactosylceramide sulfate. Lactosylceramide sulfate + H2O <=> Lactosylceramide + Sulfate (R12961, EC 3.1.6.8). Catalysed by arylsulfatase A: ARSA, 127023498.
Glutathione <=> Cys-Gly. Glutathione + H2O <=> Cys-Gly + L-Glutamate (R00494, EC 3.4.19.13). Catalysed by gamma-glutamyltranspeptidase / glutathione hydrolase: GGT7 (127023157); gamma-glutamyltranspeptidase / glutathione hydrolase / leukotriene-C4 hydrolase: GGT5 (127022796), GGT1 (127023064).
Cys-Gly <=> Glycine + L-Cysteine. Cys-Gly + H2O <=> L-Cysteine + Glycine (R00899, EC 3.4.11.1, 3.4.11.2). Catalysed by aminopeptidase N: ANPEP (127020697); cytosol aminopeptidase: LAP3 (127015683).
Glutathione <=> (5-L-Glutamyl)-L-amino acid. Glutathione + L-Amino acid <=> Cys-Gly + (5-L-Glutamyl)-L-amino acid (R01262, EC 2.3.2.2). Catalysed by gamma-glutamyltranspeptidase / glutathione hydrolase: GGT7; gamma-glutamyltranspeptidase / glutathione hydrolase / leukotriene-C4 hydrolase: GGT5, GGT1.
(5-L-Glutamyl)-L-amino acid <=> 5-Oxoproline. (5-L-Glutamyl)-L-amino acid <=> 5-Oxoproline + L-Amino acid (R03749, EC 4.3.2.9). Catalysed by gamma-glutamylcyclotransferase: GGCT.
Glutathione <=> R-S-Glutathione. RX + Glutathione <=> Halide + R-S-Glutathione (R03522, EC 2.5.1.18). Catalysed by glutathione S-transferase: 127015021, 127015024, 127015025, 127015026, MGST2 (127016152), GSTO1 (127017594), MGST3 (127018922), 127022777, 127022940, MGST1 (127023176), 127026116, 127026184; prostaglandin-H2 D-isomerase / glutathione transferase: HPGDS (127015810); glutathione S-transferase kappa 1: GSTK1 (127014235); glutathione transferase: LANCL1 (127018174).
R-S-Glutathione <=> R-S-Cysteinylglycine. R-S-Glutathione + H2O <=> R-S-Cysteinylglycine + L-Glutamate (R03916, EC 2.3.2.2). Catalysed by gamma-glutamyltranspeptidase / glutathione hydrolase: GGT7; gamma-glutamyltranspeptidase / glutathione hydrolase / leukotriene-C4 hydrolase: GGT5, GGT1.
R-S-Cysteinylglycine <=> S-Substituted L-cysteine. R-S-Cysteinylglycine + H2O <=> S-Substituted L-cysteine + Glycine (R04951, EC 3.4.11.1, 3.4.11.2). Catalysed by aminopeptidase N: ANPEP; cytosol aminopeptidase: LAP3.
Glutathione disulfide <=> Glutathione. 2 Glutathione + NADP+ <=> Glutathione disulfide + NADPH + H+ (R00115, EC 1.8.1.7). Catalysed by glutathione reductase (NADPH): GSR (127015783).
Glutathione <=> 5-Oxoproline + Cys-Gly. Glutathione <=> Cys-Gly + 5-Oxoproline (R11861, EC 4.3.2.7). Catalysed by glutathione-specific gamma-glutamylcyclotransferase: CHAC2 (127014226), CHAC1 (127016893).
Glutathione disulfide <=> Glutathione. Hydrogen peroxide + 2 Glutathione <=> Glutathione disulfide + 2 H2O (R00274, EC 1.11.1.9). Catalysed by glutathione peroxidase: GPX7 (127019201), GPX1 (127021691), GPX3 (127021814), GPX8 (127027785).
Glutathione disulfide <=> Glutathione. Insulin + 2 Glutathione <=> Reduced insulin + Glutathione disulfide (R02824, EC 1.8.4.2). Catalysed by protein-disulfide reductase (glutathione): TXNDC12 (127019007).
Glutathione disulfide <=> Glutathione. Lipid hydroperoxide + 2 Glutathione <=> Lipid + Glutathione disulfide + 2 H2O (R03167, EC 1.11.1.12). Catalysed by phospholipid-hydroperoxide glutathione peroxidase: GPX4 (127025524).
Glutathione disulfide <=> Glutathione. Protein dithiol + Glutathione disulfide <=> Protein disulfide + 2 Glutathione (R03915, EC 1.8.4.2). Catalysed by protein-disulfide reductase (glutathione): TXNDC12.
Glutathione disulfide <=> Glutathione. 2 Glutathione + ROOH <=> Glutathione disulfide + H2O + ROH (R12578, EC 1.11.1.27). Catalysed by peroxiredoxin 6: PRDX6.
Lc4Cer <=> 3'-isoLM1. CMP-N-acetylneuraminate + Lc4Cer <=> CMP + 3'-isoLM1 (R06153, EC 2.4.3.6). Catalysed by N-acetyllactosaminide alpha-2,3-sialyltransferase (sialyltransferase 6): ST3GAL3 (127018943); beta-galactoside alpha-2,3-sialyltransferase (sialyltransferase 4C): ST3GAL4 (127025862).
3'-isoLM1 <=> Fuc-3'-isoLM1. GDP-L-fucose + 3'-isoLM1 <=> GDP + Fuc-3'-isoLM1 (R06165, EC 2.4.1.65). Catalysed by galactoside 3(4)-fucosyltransferase 3: 127025605.
IV2Fuc-Lc4Cer <=> IV2Fuc,III4Fuc-Lc4Cer. GDP-L-fucose + IV2Fuc-Lc4Cer <=> GDP + IV2Fuc,III4Fuc-Lc4Cer (R06163, EC 2.4.1.65). Catalysed by galactoside 3(4)-fucosyltransferase 3: 127025605.
IV2Fuc-Lc4Cer <=> Type IB glycolipid. UDP-D-galactose + IV2Fuc-Lc4Cer <=> UDP + Type IB glycolipid (R06168, EC 2.4.1.37). Catalysed by histo-blood group ABO system transferase: 127026728.
Type IB glycolipid <=> BLeb glycolipid. GDP-L-fucose + Type IB glycolipid <=> GDP + BLeb glycolipid (R06164, EC 2.4.1.65). Catalysed by galactoside 3(4)-fucosyltransferase 3: 127025605.
Paragloboside <=> nLc5Cer. UDP-N-acetyl-D-glucosamine + Paragloboside <=> UDP + nLc5Cer (R05975, EC 2.4.1.149). Catalysed by N-acetyllactosaminide beta-1,3-N-acetylglucosaminyltransferase: B3GNT2 (127014460); beta-1,3-N-acetylglucosaminyltransferase 4: B3GNT4 (127022909).
nLc5Cer <=> nLc6Cer. UDP-D-galactose + nLc5Cer <=> UDP + nLc6Cer (R06033, EC 2.4.1.-). Catalysed by beta-1,4-galactosyltransferase 1: B4GALT1; beta-1,4-galactosyltransferase 3: B4GALT3; beta-1,4-galactosyltransferase 4: B4GALT4.
nLc6Cer <=> (Gal)3 (Glc)1 (GlcNAc)3 (Cer)1. UDP-N-acetyl-D-glucosamine + nLc6Cer <=> UDP + G00077 (R06189, EC 2.4.1.150). Catalysed by N-acetyllactosaminide beta-1,6-N-acetylglucosaminyltransferase: 127012660, 127012661.
Type II B antigen <=> III3,IV2Fuca,IV3Gala-nLc4-Cer. Type II B antigen + GDP-L-fucose <=> III3,IV2Fuca,IV3Gala-nLc4-Cer + GDP (R13174, EC 2.4.1.65). Catalysed by galactoside 3(4)-fucosyltransferase 3: 127025605.
IV2Fuc-nLc4Cer <=> Type II B antigen. UDP-D-galactose + IV2Fuc-nLc4Cer <=> UDP + Type II B antigen (R06029, EC 2.4.1.37). Catalysed by histo-blood group ABO system transferase: 127026728.
IV2Fuc-nLc4Cer <=> III3,IV2Fuc-nLc4Cer. GDP-L-fucose + IV2Fuc-nLc4Cer <=> GDP + III3,IV2Fuc-nLc4Cer (R06095, EC 2.4.1.152, 2.4.1.65, 2.4.1.-). Catalysed by galactoside 3(4)-fucosyltransferase 3: 127025605; 4-galactosyl-N-acetylglucosaminide 3-alpha-L-fucosyltransferase: FUT9 (127014891); galactoside alpha-1,3-fucosyltransferase 4: FUT4 (127028040).
Paragloboside <=> III3Fuc-nLc4Cer. GDP-L-fucose + Paragloboside <=> GDP + III3Fuc-nLc4Cer (R06025, EC 2.4.1.152, 2.4.1.65, 2.4.1.-). Catalysed by galactoside 3(4)-fucosyltransferase 3: 127025605; 4-galactosyl-N-acetylglucosaminide 3-alpha-L-fucosyltransferase: FUT9; galactoside alpha-1,3-fucosyltransferase 4: FUT4.
Paragloboside <=> IV4Gala-nLc4-Cer. UDP-D-galactose + Paragloboside <=> UDP + IV4Gala-nLc4-Cer (R11375, EC 2.4.1.228). Catalysed by lactosylceramide 4-alpha-galactosyltransferase: 127029397, 127029399.
Paragloboside <=> PX2. UDP-N-acetyl-D-galactosamine + Paragloboside <=> UDP + PX2 (R11378, EC 2.4.1.79). Catalysed by galactosylgalactosylglucosylceramide beta-D-acetylgalactosaminyltransferase: B3GALNT1.
Dolichyl diphosphate <=> Dolichyl phosphate. Dolichyl diphosphate + H2O <=> Dolichyl phosphate + Orthophosphate (R01004, EC 3.6.1.43). Catalysed by dolichyldiphosphatase: DOLPP1 (127023591).
Peptide <=> L-Proline. Peptide + H2O <=> L-Proline + Peptide (R00135, EC 3.4.11.5). Catalysed by cytosol aminopeptidase: LAP3.
Pyridoxal <=> Pyridoxal phosphate. Pyridoxal phosphate + H2O <=> Pyridoxal + Orthophosphate (R00173, EC 3.1.3.74). Catalysed by pyridoxal phosphatase: PDXP; pyridoxal phosphate phosphatase PHOSPHO2: PHOSPHO2.
P1,P3-Bis(5'-adenosyl) triphosphate <=> ADP. P1,P3-Bis(5'-adenosyl) triphosphate + H2O <=> ADP + AMP (R00187, EC 3.6.1.29). Catalysed by bis(5'-adenosyl)-triphosphatase: FHIT (127021531); ectonucleotide pyrophosphatase/phosphodiesterase family member 4: ENPP4 (127013975).
L-Asparagine <=> L-Aspartate. L-Asparagine + H2O <=> L-Aspartate + Ammonia (R00485, EC 3.5.1.1). Catalysed by L-asparaginase / beta-aspartyl-peptidase: ASRGL1 (127014612).
L-Asparagine <=> L-Aspartate. ATP + L-Aspartate + L-Glutamine + H2O <=> AMP + Diphosphate + L-Asparagine + L-Glutamate (R00578, EC 6.3.5.4). Catalysed by asparagine synthase (glutamine-hydrolysing): ASNS (127013206).
ITP <=> IDP. ITP + H2O <=> IDP + Orthophosphate (R00719, EC 3.6.1.5). Catalysed by apyrase: ENTPD3, ENTPD1, 127023735, ENTPD8, 127023826.
IDP <=> IMP. IDP + H2O <=> IMP + Orthophosphate (R00961, EC 3.6.1.5, 3.6.1.6). Catalysed by apyrase: ENTPD3, ENTPD1, 127023735, ENTPD8, 127023826; ectonucleoside triphosphate diphosphohydrolase 5/6: ENTPD6, ENTPD5; soluble calcium-activated nucleotidase 1: CANT1; ectonucleoside triphosphate diphosphohydrolase 4: ENTPD4.
ITP <=> IMP. ITP + H2O <=> IMP + Diphosphate (R00720, EC 3.6.1.66). Catalysed by XTP/dITP diphosphohydrolase: ITPA.
ITP <=> IDP. ATP + IDP <=> ADP + ITP (R00722, EC 2.7.4.6). Catalysed by nucleoside-diphosphate kinase: NME7, 127022479, NME3, 127023009, 127024069; adenylate/nucleoside-diphosphate kinase: AK9.
Ethanol <=> Acetaldehyde. Ethanol + NAD+ <=> Acetaldehyde + NADH + H+ (R00754, EC 1.1.1.1). Catalysed by S-(hydroxymethyl)glutathione dehydrogenase / alcohol dehydrogenase: 127015412; alcohol dehydrogenase 1/7: 127015574, 127015594.
D-Sorbitol <=> D-Fructose. D-Sorbitol + NAD+ <=> D-Fructose + NADH + H+ (R00875, EC 1.1.1.14). Catalysed by L-iditol 2-dehydrogenase: SORD.
P1,P4-Bis(5'-uridyl) tetraphosphate <=> UTP. P1,P4-Bis(5'-uridyl) tetraphosphate + H2O <=> UTP + UMP (R00969, EC 3.6.1.17). Catalysed by bis(5'-nucleosidyl)-tetraphosphatase: NUDT2.
Dolichyl phosphate D-mannose <=> GDP-mannose + Dolichyl phosphate. GDP-mannose + Dolichyl phosphate <=> GDP + Dolichyl phosphate D-mannose (R01009, EC 2.4.1.83). Catalysed by dolichol-phosphate mannosyltransferase: DPM1 (127023151); dolichol phosphate-mannose biosynthesis regulatory protein: DPM2.
D-Ribose <=> D-Ribose 5-phosphate. ATP + D-Ribose <=> ADP + D-Ribose 5-phosphate (R01051, EC 2.7.1.15). Catalysed by ribokinase: RBKS (127014888).
ADP-ribose <=> D-Ribose 5-phosphate. ADP-ribose + H2O <=> AMP + D-Ribose 5-phosphate (R01054, EC 3.6.1.13, 3.6.1.53). Catalysed by manganese-dependent ADP-ribose/CDP-alcohol diphosphatase: ADPRM (127024080); ADP-ribose diphosphatase / 8-oxo-dGDP phosphatase / ADP-D-ribose pyrophosphorylase: NUDT5 (127015891); ADP-ribose diphosphatase: NUDT9 (127015702).
Histamine <=> L-Histidine. L-Histidine <=> Histamine + CO2 (R01167, EC 4.1.1.22). Catalysed by histidine decarboxylase: HDC (127020736).
P1,P4-Bis(5'-guanosyl) tetraphosphate <=> GTP. P1,P4-Bis(5'-guanosyl) tetraphosphate + H2O <=> GTP + GMP (R01232, EC 3.6.1.17). Catalysed by bis(5'-nucleosidyl)-tetraphosphatase: NUDT2.
2-Oxosuccinamate <=> Oxaloacetate. 2-Oxosuccinamate + H2O <=> Oxaloacetate + Ammonia (R00348, EC 3.5.1.3). Catalysed by omega-amidase: NIT2.
Acyl-[acyl-carrier protein] <=> trans-2,3-Dehydroacyl-[acyl-carrier protein]. Acyl-[acyl-carrier protein] + NADP+ <=> trans-2,3-Dehydroacyl-[acyl-carrier protein] + NADPH + H+ (R01404, EC 1.3.1.-). Catalysed by fatty acid synthase, animal type: FASN; mitochondrial enoyl-[acyl-carrier protein] reductase / trans-2-enoyl-CoA reductase: MECR.
D-Xylose <=> Xylitol. Xylitol + NADP+ <=> D-Xylose + NADPH + H+ (R01431, EC 1.1.1.21). Catalysed by aldehyde reductase: 127029689, 127029690, 127029691, 127029692, 127029694.
Cob(I)alamin <=> Cobamide coenzyme. ATP + Cob(I)alamin <=> Triphosphate + Cobamide coenzyme (R01492, EC 2.5.1.17). Catalysed by cob(I)alamin adenosyltransferase: MMAB.
Deoxycytidine <=> dCMP. dCMP + H2O <=> Deoxycytidine + Orthophosphate (R01664, EC 3.1.3.5, 3.1.3.89). Catalysed by 5'-nucleotidase: NT5C1B, 127016889, NT5C2, NT5M, NT5C, 127025365; 5'-deoxynucleotidase: HDDC2; 5'-nucleotidase: NT5E.
Deoxycytidine <=> dCMP. ATP + Deoxycytidine <=> ADP + dCMP (R01666, EC 2.7.1.74). Catalysed by deoxycitidine/deoxyadenosine/deoxyguanosine kinase: DCK, 127022084.
Butanoic acid <=> Butanoyl-CoA. ATP + Butanoic acid + CoA <=> AMP + Diphosphate + Butanoyl-CoA (R01176, EC 6.2.1.2). Catalysed by medium-chain acyl-CoA synthetase: 127022251, 127022256, 127022333.
Pyridoxal <=> 4-Pyridoxate. Pyridoxal + Oxygen + H2O <=> 4-Pyridoxate + Hydrogen peroxide (R01709, EC 1.2.3.1). Catalysed by aldehyde oxidase: 127018248, 127018296.
(R)-S-Lactoylglutathione <=> (R)-Lactate. (R)-S-Lactoylglutathione + H2O <=> Glutathione + (R)-Lactate (R01736, EC 3.1.2.6). Catalysed by hydroxyacylglutathione hydrolase: HAGH (127022401).
D-Sorbitol <=> alpha-D-Glucose. D-Sorbitol + NADP+ <=> alpha-D-Glucose + NADPH + H+ (R01787, EC 1.1.1.21). Catalysed by aldehyde reductase: 127029689, 127029690, 127029691, 127029692, 127029694.
Sedoheptulose <=> Sedoheptulose 7-phosphate. ATP + Sedoheptulose <=> ADP + Sedoheptulose 7-phosphate (R01844, EC 2.7.1.14). Catalysed by sedoheptulokinase: SHPK (127024260).
D-Glucosamine <=> D-Glucosamine 6-phosphate. ATP + D-Glucosamine <=> ADP + D-Glucosamine 6-phosphate (R01961, EC 2.7.1.1). Catalysed by hexokinase: 127017490, 127017516, HK2.
Imidazole-4-acetaldehyde <=> Imidazole-4-acetate. Imidazole-4-acetaldehyde + NAD+ + H2O <=> Imidazole-4-acetate + NADH + H+ (R04065, EC 1.2.1.3). Catalysed by aldehyde dehydrogenase (NAD+): ALDH2, 127024301, 127024302; aldehyde dehydrogenase family 9 member A1: ALDH9A1; aldehyde dehydrogenase family 7 member A1: ALDH7A1.
Histamine <=> N-Methylhistamine. S-Adenosyl-L-methionine + Histamine <=> S-Adenosyl-L-homocysteine + N-Methylhistamine (R02155, EC 2.1.1.8). Catalysed by histamine N-methyltransferase: 127018488.
N-Methylhistamine <=> Methylimidazole acetaldehyde. N-Methylhistamine + H2O + Oxygen <=> Methylimidazole acetaldehyde + Ammonia + Hydrogen peroxide (R04674, EC 1.4.3.4). Catalysed by monoamine oxidase: 127012819, 127013123.
Methylimidazole acetaldehyde <=> Methylimidazoleacetic acid. Methylimidazole acetaldehyde + NAD+ + H2O <=> Methylimidazoleacetic acid + NADH + H+ (R04996, EC 1.2.1.5). Catalysed by aldehyde dehydrogenase (NAD(P)+): ALDH3B1.
5alpha-Pregnane-3,20-dione <=> Progesterone. 5alpha-Pregnane-3,20-dione + NADP+ <=> Progesterone + NADPH + H+ (R02208, EC 1.3.1.22). Catalysed by 3-oxo-5-alpha-steroid 4-dehydrogenase 1: SRD5A1; 3-oxo-5-alpha-steroid 4-dehydrogenase 2: SRD5A2; 3-oxo-5-alpha-steroid 4-dehydrogenase 3 / polyprenol reductase: SRD5A3.
Prostaglandin H2 <=> Prostaglandin G2. Prostaglandin H2 + Acceptor + H2O <=> Prostaglandin G2 + Reduced acceptor (R00073, EC 1.14.99.1). Catalysed by prostaglandin-endoperoxide synthase 1: PTGS1 (127023598); prostaglandin-endoperoxide synthase 2: PTGS2 (127019322).
Prostaglandin G2 <=> Arachidonate. Arachidonate + 2 Oxygen <=> Prostaglandin G2 (R01590, EC 1.14.99.1). Catalysed by prostaglandin-endoperoxide synthase 1: PTGS1; prostaglandin-endoperoxide synthase 2: PTGS2.
Arachidonate <=> Phosphatidylcholine. Phosphatidylcholine + H2O <=> 1-Acyl-sn-glycero-3-phosphocholine + Arachidonate (R01317, EC 3.1.1.4). Catalysed by secretory phospholipase A2: PLA2G12A, PLA2G12B, PLA2G10, PLA2G1B, PROCA1, 127024834, 127024878, 127024886, PLA2G3, 127029319; phospholipase B1, membrane-associated: PLB1; cytosolic phospholipase A2: 127016363, 127016364, 127016365, 127016377, 127016518, PLA2G4F, 127017412, PLA2G4A; calcium-independent phospholipase A2: PLA2G6.
12(S)-HPETE <=> Hepoxilin A3 (R07039, EC 5.4.4.7). Catalysed by hydroperoxy icosatetraenoate dehydratase/isomerase: 127028893.
12(S)-HPETE <=> Hepoxilin B3 (R07040, EC 5.4.4.7). Catalysed by hydroperoxy icosatetraenoate dehydratase/isomerase: 127028893.
Arachidonate <=> 14,15-EET. Arachidonate + Oxygen + NADPH + H+ <=> 14,15-EET + NADP+ + H2O (R07048, EC 1.14.14.1). Catalysed by cytochrome P450 family 2 subfamily C: 127017485, 127023938; cytochrome P450 family 2 subfamily J: 127018852, 127019141.
14,15-EET <=> 14,15-DHET. 14,15-EET + H2O <=> 14,15-DHET (R07108, EC 3.3.2.10). Catalysed by soluble epoxide hydrolase / lipid-phosphate phosphatase: EPHX2.
Arachidonate <=> 11,12-EET. Arachidonate + Oxygen + NADPH + H+ <=> 11,12-EET + NADP+ + H2O (R07050, EC 1.14.14.1). Catalysed by cytochrome P450 family 2 subfamily C: 127017485, 127023938; cytochrome P450 family 2 subfamily J: 127018852, 127019141.
11,12-EET <=> 11,12-DHET. 11,12-EET + H2O <=> 11,12-DHET (R07109, EC 3.3.2.10). Catalysed by soluble epoxide hydrolase / lipid-phosphate phosphatase: EPHX2.
Arachidonate <=> 8,9-EET. Arachidonate + Oxygen + NADPH + H+ <=> 8,9-EET + NADP+ + H2O (R07051, EC 1.14.14.1). Catalysed by cytochrome P450 family 2 subfamily C: 127017485, 127023938; cytochrome P450 family 2 subfamily J: 127018852, 127019141.
8,9-EET <=> 8,9-DHET. 8,9-EET + H2O <=> 8,9-DHET (R07110, EC 3.3.2.10). Catalysed by soluble epoxide hydrolase / lipid-phosphate phosphatase: EPHX2.
Arachidonate <=> 5,6-EET. Arachidonate + Oxygen + NADPH + H+ <=> 5,6-EET + NADP+ + H2O (R07052, EC 1.14.14.1). Catalysed by cytochrome P450 family 2 subfamily C: 127017485, 127023938; cytochrome P450 family 2 subfamily J: 127018852, 127019141.
5,6-EET <=> 5,6-DHET. 5,6-EET + H2O <=> 5,6-DHET (R07111, EC 3.3.2.10). Catalysed by soluble epoxide hydrolase / lipid-phosphate phosphatase: EPHX2.
Prostaglandin D2 <=> Prostaglandin H2. Prostaglandin H2 <=> Prostaglandin D2 (R02266, EC 5.3.99.2). Catalysed by prostaglandin-H2 D-isomerase: 127023721; prostaglandin-H2 D-isomerase / glutathione transferase: HPGDS.
Thromboxane A2 <=> Prostaglandin H2. Prostaglandin H2 <=> Thromboxane A2 (R02268, EC 5.3.99.5). Catalysed by thromboxane-A synthase: TBXAS1 (127018055).
Nicotinamide-beta-riboside <=> Nicotinamide. Nicotinamide-beta-riboside + Orthophosphate <=> Nicotinamide + alpha-D-Ribose 1-phosphate (R02294, EC 2.4.2.1). Catalysed by purine-nucleoside phosphorylase: PNP.
Nicotinamide-beta-riboside <=> Nicotinamide D-ribonucleotide. Nicotinamide D-ribonucleotide + H2O <=> Nicotinamide-beta-riboside + Orthophosphate (R02323, EC 3.1.3.5). Catalysed by 5'-nucleotidase: NT5C1B, 127016889, NT5C2, NT5M, NT5C, 127025365; 5'-nucleotidase: NT5E.
Nicotinamide D-ribonucleotide <=> NAD+. NAD+ + H2O <=> AMP + Nicotinamide D-ribonucleotide (R00103, EC 3.6.1.22, 3.6.1.9). Catalysed by ectonucleotide pyrophosphatase/phosphodiesterase family member 1/3: ENPP1, ENPP3; NAD+ diphosphatase: NUDT13, NUDT12.
Nicotinamide D-ribonucleotide <=> NAD+. ATP + Nicotinamide D-ribonucleotide <=> Diphosphate + NAD+ (R00137, EC 2.7.7.1, 2.7.7.18). Catalysed by nicotinamide mononucleotide adenylyltransferase: NMNAT2, NMNAT3, NMNAT1.
Nicotinamide D-ribonucleotide <=> Nicotinamide. Nicotinamide D-ribonucleotide + Diphosphate <=> Nicotinamide + 5-Phospho-alpha-D-ribose 1-diphosphate (R01271, EC 2.4.2.12). Catalysed by nicotinamide phosphoribosyltransferase: NAMPT (127021533).
Nicotinamide-beta-riboside <=> Nicotinamide D-ribonucleotide. ATP + Nicotinamide-beta-riboside <=> ADP + Nicotinamide D-ribonucleotide (R02324, EC 2.7.1.22). Catalysed by nicotinamide/nicotinate riboside kinase: 127020400, NMRK2, NMRK1.
Bilirubin <=> Bilirubin beta-diglucuronide. 2 UDP-glucuronate + Bilirubin <=> 2 UDP + Bilirubin beta-diglucuronide (R02389, EC 2.4.1.17). Catalysed by glucuronosyltransferase: 127016188, 127018364, 127018366, 127018368, 127018369, 127018370, 127018371, 127018735.
Bilirubin <=> Biliverdin. Bilirubin + NAD+ <=> Biliverdin + NADH + H+ (R02391, EC 1.3.1.24). Catalysed by biliverdin reductase: BLVRA (127013673).
Bilirubin <=> Biliverdin. Bilirubin + NADP+ <=> Biliverdin + NADPH + H+ (R02393, EC 1.3.1.24). Catalysed by biliverdin reductase: BLVRA.
Cysteamine <=> Hypotaurine. Cysteamine + Oxygen <=> Hypotaurine (R02467, EC 1.13.11.19). Catalysed by cysteamine dioxygenase: ADO (127018077).
Deoxycytidine <=> Deoxyuridine. Deoxycytidine + H2O <=> Deoxyuridine + Ammonia (R02485, EC 3.5.4.5). Catalysed by cytidine deaminase: CDA; cytidine deaminase: CDADC1.
Deoxyuridine <=> dUMP. ATP + Deoxyuridine <=> ADP + dUMP (R02099, EC 2.7.1.21). Catalysed by thymidine kinase: TK2.
Deoxyuridine <=> dUMP. dUMP + H2O <=> Deoxyuridine + Orthophosphate (R02102, EC 3.1.3.5, 3.1.3.89). Catalysed by 5'-nucleotidase: NT5C1B, 127016889, NT5C2, NT5M, NT5C, 127025365; 5'-deoxynucleotidase: HDDC2; 5'-nucleotidase: NT5E.
Deoxyuridine <=> Uracil. Deoxyuridine + Orthophosphate <=> Uracil + 2-Deoxy-D-ribose 1-phosphate (R02484, EC 2.4.2.3, 2.4.2.1). Catalysed by uridine phosphorylase: UPP1, UPP2; purine-nucleoside phosphorylase: PNP.
(R)-Lactaldehyde <=> Methylglyoxal. (R)-Lactaldehyde + NAD+ <=> Methylglyoxal + NADH + H+ (R02527, EC 1.1.1.79). Catalysed by glyoxylate/hydroxypyruvate reductase: GRHPR.
(R)-S-Lactoylglutathione <=> Methylglyoxal. (R)-S-Lactoylglutathione <=> Glutathione + Methylglyoxal (R02530, EC 4.4.1.5). Catalysed by lactoylglutathione lyase: GLO1 (127014304).
Prostaglandin F2alpha <=> Prostaglandin E2. Prostaglandin F2alpha + NADP+ <=> Prostaglandin E2 + NADPH + H+ (R02581, EC 1.1.1.184, 1.1.1.189). Catalysed by carbonyl reductase 1: CBR1.
Prostaglandin E2 <=> Prostaglandin H2. Prostaglandin H2 <=> Prostaglandin E2 (R02265, EC 5.3.99.3). Catalysed by microsomal prostaglandin-E synthase 2: PTGES2 (127023652); microsomal prostaglandin-E synthase 1: PTGES (127023649); cytosolic prostaglandin-E synthase: PTGES3 (127028417).
N-Trimethyl-2-aminoethylphosphonate <=> CMP-N-trimethyl-2-aminoethylphosphonate. CTP + N-Trimethyl-2-aminoethylphosphonate <=> Diphosphate + CMP-N-trimethyl-2-aminoethylphosphonate (R02590, EC 2.7.7.15). Catalysed by choline-phosphate cytidylyltransferase: PCYT1A, PCYT1B.
CMP-N-trimethyl-2-aminoethylphosphonate <=> Diacylglyceryl-N-trimethyl-2-aminoethylphosphonate. CMP-N-trimethyl-2-aminoethylphosphonate + 1,2-Diacyl-sn-glycerol <=> CMP + Diacylglyceryl-N-trimethyl-2-aminoethylphosphonate (R04922, EC 2.7.8.2). Catalysed by diacylglycerol cholinephosphotransferase: CHPT1; choline/ethanolamine phosphotransferase: CEPT1.
beta-D-Fructose 2,6-bisphosphate <=> beta-D-Fructose 6-phosphate. beta-D-Fructose 2,6-bisphosphate + H2O <=> beta-D-Fructose 6-phosphate + Orthophosphate (R02731, EC 3.1.3.46). Catalysed by 6-phosphofructo-2-kinase / fructose-2,6-biphosphatase 3: PFKFB3 (127012752); fructose-2,6-bisphosphatase: TIGAR (127020196).
